KBase model GCF_001687565.2: Porphyrin and chlorophyll metabolism
Organism: Planococcus antarcticus DSM 14505
28 reactions and 21 genes.
The model file names no subsystems; reactions are grouped by the subsystem or pathway that their identifiers have in BiGG, VMH, KEGG or MetaCyc, so a group may be only a fragment of its pathway.

1. Uroporphyrinogen I carboxy-lyase, EC 4.1.1.37
   4 H+ + UroporphyrinogenI ⇌ 4 CO2 + CoproporphyrinogenI  (cytosol)
   Genes: BBH88_RS05710

2. 5-aminolevulinate hydro-lyase (adding 5-aminolevulinate and cyclizing; porphobilinogen-forming), EC 4.2.1.24
   2 5-Aminolevulinate → 2 H2O + H+ + Porphobilinogen  (cytosol)
   Genes: BBH88_RS07470

3. porphobilinogen:(4-[2-carboxyethyl]-3-[carboxymethyl]pyrrol-2-yl)methyltransferase (hydrolysing), EC 2.5.1.61, 4.3.1.8
   H2O + 4 Porphobilinogen → 4 NH3 + Hydroxymethylbilane  (cytosol)
   Genes: BBH88_RS07460

4. Hydroxymethylbilane hydro-lyase(cyclizing), EC 4.2.1.75
   Hydroxymethylbilane ⇌ H2O + UroporphyrinogenIII  (cytosol)
   Genes: BBH88_RS07465

5. Uroporphyrinogen-III carboxy-lyase, EC 4.1.1.37
   4 H+ + UroporphyrinogenIII ⇌ 4 CO2 + CoproporphyrinogenIII  (cytosol)
   Genes: BBH88_RS05710

6. Coproporphyrinogen:oxygen oxidoreductase(decarboxylating), EC 1.3.3.3
   O2 + 2 H+ + CoproporphyrinogenIII ⇌ 2 H2O + 2 CO2 + ProtoporphyrinogenIX  (cytosol)
   Genes: BBH88_RS07930

7. Protoporphyrinogen-IX:oxygen oxidoreductase, EC 1.3.3.4
   3 O2 + 2 ProtoporphyrinogenIX ⇌ 6 H2O + 2 Protoporphyrin  (cytosol)
   Genes: BBH88_RS01715 and BBH88_RS05720

8. protoheme ferro-lyase (protoporphyrin-forming), EC 4.99.1.1
   Protoporphyrin + Fe2+ ⇌ Heme + 2 H+  (cytosol)
   Genes: BBH88_RS05715

9. protoheme IX farnesyltransferase, EC 2.5.1.-
   H2O + Heme + Farnesyldiphosphate ⇌ PPi + H+ + hemeO  (cytosol)
   Genes: BBH88_RS12440

10. S-Adenosyl-L-methionine:uroporphyrin-III C-methyltransferase, EC 2.1.1.107
   2 S-Adenosyl-L-methionine + UroporphyrinogenIII → 2 S-Adenosyl-homocysteine + H+ + Precorrin 2  (cytosol)

11. S-Adenosyl-L-methionine:uroporphyrin-III C-methyltransferase, EC 1.3.1.76
   NAD + Precorrin 2 → NADH + 2 H+ + Sirohydrochlorin  (cytosol)

12. S-Adenosyl-L-methionine:uroporphyrin-III C-methyltransferase, EC 4.99.1.4
   Sirohydrochlorin + Fe2+ → 2 H+ + Siroheme  (cytosol)

13. L-threonine-O-3-phosphate carboxy-lyase, EC 4.1.1.81
   H+ + L-Threonine phosphate → CO2 + (R)-1-Aminopropan-2-yl phosphate  (cytosol)
   Genes: BBH88_RS14745

14. adenosylcobyric acid:(R)-1-aminopropan-2-yl phosphate ligase, EC 6.3.1.10
   ATP + (R)-1-Aminopropan-2-yl phosphate + Adenosylcobyric acid ⇌ ADP + Phosphate + H+ + Adenosyl cobinamide phosphate  (cytosol)
   Genes: BBH88_RS14750

15. Adenosyl cobinamide kinase, EC 2.7.1.156
   ATP + Adenosyl cobinamide ⇌ ADP + H+ + Adenosyl cobinamide phosphate  (cytosol)
   Genes: BBH88_RS14740

16. Adenosyl cobinamide phosphate guanyltransferase, EC 2.7.7.62
   GTP + Adenosyl cobinamide phosphate ⇌ PPi + H+ + Adenosylcobinamide-GDP  (cytosol)
   Genes: BBH88_RS14740

17. Adenosylcobalamin 5'-phosphate synthase, EC 2.7.8.26
   alpha-Ribazole + Adenosylcobinamide-GDP ⇌ H+ + GMP + Calomide  (cytosol)
   Genes: BBH88_RS14730

18. rxn04413, EC 2.7.1.156
   GTP + Adenosyl cobinamide ⇌ GDP + H+ + Adenosyl cobinamide phosphate  (cytosol)
   Genes: BBH88_RS14740

19. (S)-4-Amino-5-oxopentanoate 4,5-aminomutase, EC 5.4.3.8
   5-Aminolevulinate ⇌ L-Glutamate1-semialdehyde  (cytosol)
   Genes: BBH88_RS07475 and BBH88_RS05270

20. L-glutamate-semialdehyde: NADP+ oxidoreductase(L-glutamyl-tRNA(Glu)-forming), EC 1.2.1.70
   NADPH + H+ + L-Glutamyl-tRNA-Glu ⇌ NADP + L-Glutamate1-semialdehyde + tRNA-Glu  (cytosol)
   Genes: BBH88_RS07450

21. L-Glutamate:tRNA(Glu) ligase (AMP-forming), EC 6.1.1.17, 6.1.1.24
   ATP + L-Glutamate + tRNA-Glu → PPi + AMP + H+ + L-Glutamyl-tRNA-Glu  (cytosol)
   Genes: BBH88_RS00545

22. adenosylcobyric acid synthase (glutamine-hydrolysing), EC 6.3.5.10
   4 H2O + 4 ATP + 4 L-Glutamine + Adenosyl cobyrinate diamide ⇌ 4 ADP + 4 Phosphate + 4 L-Glutamate + 4 H+ + Adenosylcobyric acid  (cytosol)
   Genes: BBH88_RS14735

23. adenosylcobinamide amidohydrolase, EC 3.5.1.90
   1-Aminopropan-2-ol + Adenosylcobyric acid ⇌ H2O + Adenosyl cobinamide  (cytosol)
   Genes: BBH88_RS14755

24. adenosylcobyric acid:(R)-1-aminopropan-2-ol ligase (ADP-forming), EC 6.3.1.10
   ATP + 1-Aminopropan-2-ol + Adenosylcobyric acid ⇌ ADP + Phosphate + H+ + Adenosyl cobinamide  (cytosol)
   Genes: BBH88_RS14750

25. Fe(II):oxygen oxidoreductase, EC 1.16.3.1
   O2 + 4 H+ + 4 Fe2+ ⇌ 2 H2O + 4 fe3  (cytosol)
   Genes: BBH88_RS06540

26. Nicotinate-nucleotide:dimethylbenzimidazole phospho-D-ribosyltransferase, EC 2.4.2.21
   Nicotinate ribonucleotide + Dimethylbenzimidazole → H+ + Niacin + alpha-Ribazole 5'-phosphate  (cytosol)

27. alpha-ribazole 5-phosphate phosphatase, EC 3.1.3.73
   H2O + alpha-Ribazole 5'-phosphate → Phosphate + alpha-Ribazole  (cytosol)
   Genes: BBH88_RS14725

28. ATP:cobinamide Cobeta-adenosyltransferase, EC 2.5.1.17
   ATP + H+ + Cobinamide → Triphosphate + Adenosyl cobinamide  (cytosol)